Pathway: RNA polymerase - Bacillus mycoides ATCC 6462
KEGG pathway bmyo03020
Organism: Bacillus mycoides ATCC 6462 (Prokaryotes > Bacteria > Bacilli > Bacillus)
Genes are placed on KEGG's reference pathway by orthology. The organism may not use every step.
Class: Genetic Information Processing > Transcription

Genes:
- rpoA (BG05_352): DNA-directed RNA polymerase, alpha subunit [K03040; EC 2.7.7.6]
- rpoB (BG05_387): DNA-directed RNA polymerase, beta subunit [K03043; EC 2.7.7.6]
- rpoC (BG05_386): DNA-directed RNA polymerase, beta' subunit [K03046; EC 2.7.7.6]
- rpoE (BG05_663): DNA-directed RNA polymerase subunit delta [K03048]
- rpoZ (BG05_2154): DNA-directed RNA polymerase, omega subunit [K03060; EC 2.7.7.6]
